Transport, periplasmatic in Escherichia coli IAI1 (part 5 of 6)
Subsystem of AGORA2 Escherichia coli IAI1, a genome-scale metabolic model of Escherichia coli IAI1, version 2.01. It holds 1161 reactions.

reaction | equation | compartment | EC | gene rule | PMID
MNLptspp: mannitol transport via PEP:Pyr PTS, periplasmatic | D-Mannitol [periplasm] + Phosphoenolpyruvate [cytosol] -> D-Mannitol 1-phosphate [cytosol] + Pyruvate [cytosol] | several | - | - | -
MOPStex: 3-(n-Morpholino)Propanesulfonic Acid diffusion extracellular to periplasm | 3-(n-Morpholino)Propanesulfonic Acid [extracellular space] <-> 3-(n-Morpholino)Propanesulfonic Acid [periplasm] | several | - | - | -
MOPSabcpp: MOPS transport via ABC system, periplasmatic | ATP [cytosol] + H2O [cytosol] + 3-(n-Morpholino)Propanesulfonic Acid [periplasm] -> ADP [cytosol] + H+ [cytosol] + 3-(n-Morpholino)Propanesulfonic Acid [cytosol] + phosphate [cytosol] | several | - | - | -
MQN7tepp: Menaquinone 7 secretion, periplasmatic | Menaquinone 7 [cytosol] -> Menaquinone 7 [periplasm] | several | - | - | -
MQN7tex: Menaquinone 7 diffusion extracellular to periplasm | Menaquinone 7 [extracellular space] <-> Menaquinone 7 [periplasm] | several | - | - | -
MRPHN_3GLCtex: Morphine 3-Glucuronide diffusion extracellular to periplasm | Morphine 3-Glucuronide [extracellular space] <-> Morphine 3-Glucuronide [periplasm] | several | - | - | -
MRPHN_3GLCt2pp: Glucuronate transport in via proton symport Morphine 3-Glucuronide, periplasmatic | H+ [periplasm] + Morphine 3-Glucuronide [periplasm] -> H+ [cytosol] + Morphine 3-Glucuronide [cytosol] | several | - | - | -
MRPHN_6GLCtex: Morphine 6-Glucuronide diffusion extracellular to periplasm | Morphine 6-Glucuronide [extracellular space] <-> Morphine 6-Glucuronide [periplasm] | several | - | - | -
MRPHN_6GLCt2pp: Glucuronate transport in via proton symport Morphine 6-Glucuronide, periplasmatic | H+ [periplasm] + Morphine 6-Glucuronide [periplasm] -> H+ [cytosol] + Morphine 6-Glucuronide [cytosol] | several | - | - | -
MRPHNtepp: beta-glucuronidase reaction product export Morphine, periplasmatic | Morphine [cytosol] -> Morphine [periplasm] | several | - | - | -
MRPHNtex: Morphine diffusion extracellular to periplasm | Morphine [extracellular space] <-> Morphine [periplasm] | several | - | - | -
MSO3tex: methanesulfonate diffusion extracellular to periplasm | methanesulfonate [extracellular space] <-> methanesulfonate [periplasm] | several | - | - | -
MSO3abcpp: methanesulfonate transport via ABC system (periplasm), periplasmatic | ATP [cytosol] + H2O [cytosol] + methanesulfonate [periplasm] -> ADP [cytosol] + H+ [cytosol] + methanesulfonate [cytosol] + phosphate [cytosol] | several | - | - | -
MTHFTepp: Transport of Thf, Extracellular , periplasmatic | 5-Methyltetrahydrofolate [cytosol] -> 5-Methyltetrahydrofolate [periplasm] | several | - | - | -
MTZ_GLCtex: Metronidazole Beta-D-Glucuronide diffusion extracellular to periplasm | Metronidazole Beta-D-Glucuronide [extracellular space] <-> Metronidazole Beta-D-Glucuronide [periplasm] | several | - | - | -
MTZ_GLCt2pp: Glucuronate transport in via proton symport Metronidazole Beta-D-Glucuronide, periplasmatic | H+ [periplasm] + Metronidazole Beta-D-Glucuronide [periplasm] -> H+ [cytosol] + Metronidazole Beta-D-Glucuronide [cytosol] | several | - | - | -
MTZtepp: beta-glucuronidase reaction product export Metronidazole, periplasmatic | Metronidazole [cytosol] -> Metronidazole [periplasm] | several | - | - | -
MTZtex: Metronidazole diffusion extracellular to periplasm | Metronidazole [extracellular space] <-> Metronidazole [periplasm] | several | - | - | -
NA1tex: Sodium diffusion extracellular to periplasm | Sodium [extracellular space] <-> Sodium [periplasm] | several | - | - | -
NACt2rpp: Nicotinic acid transport by proton symport reversible, periplasmatic | H+ [cytosol] + Nicotinate [cytosol] <-> H+ [periplasm] + Nicotinate [periplasm] | several | - | - | -
NACtex: Nicotinate diffusion extracellular to periplasm | Nicotinate [extracellular space] <-> Nicotinate [periplasm] | several | - | - | -
NAt3_1pp: Sodium Proton Antiporter (H:Na Is 1:1), periplasmatic | H+ [periplasm] + Sodium [cytosol] <-> H+ [cytosol] + Sodium [periplasm] | several | - | - | -
NCAMt2rpp: Nicotinamide transport by proton symport reversible, periplasmatic | H+ [cytosol] + Nicotinamide [cytosol] <-> H+ [periplasm] + Nicotinamide [periplasm] | several | - | - | -
NCAMtex: Nicotinamide diffusion extracellular to periplasm | Nicotinamide [extracellular space] <-> Nicotinamide [periplasm] | several | - | - | -
NCHLPHNCLtex: Nitrosochloramphenicol diffusion extracellular to periplasm | Nitrosochloramphenicol [extracellular space] <-> Nitrosochloramphenicol [periplasm] | several | - | - | -
NH4tbpp: Transport of Ammonium ion, periplasmatic | Ammonium [periplasm] <-> Ammonium [cytosol] | several | - | - | -
NH4tex: Ammonium diffusion extracellular to periplasm | Ammonium [extracellular space] <-> Ammonium [periplasm] | several | - | - | -
NMNtex: NMN diffusion extracellular to periplasm | NMN [extracellular space] <-> NMN [periplasm] | several | - | - | -
NMNPpp: NMN permease, periplasmatic | NMN [periplasm] -> NMN [cytosol] | several | - | - | -
NO2tex: Nitrite diffusion extracellular to periplasm | Nitrite [extracellular space] <-> Nitrite [periplasm] | several | - | - | -
NO2t2pp: nitrite transport in via proton symport, irreversible, periplasmatic | H+ [periplasm] + Nitrite [periplasm] -> H+ [cytosol] + Nitrite [cytosol] | several | - | - | -
NO3t7pp: nitrate transport in via nitrite antiport, periplasmatic | Nitrite [cytosol] + Nitrate [periplasm] -> Nitrite [periplasm] + Nitrate [cytosol] | several | - | - | -
NO3tex: Nitrate diffusion extracellular to periplasm | Nitrate [extracellular space] <-> Nitrate [periplasm] | several | - | - | -
NO3abcpp: nitrate transport via ABC system, periplasmatic | ATP [cytosol] + H2O [cytosol] + Nitrate [periplasm] -> ADP [cytosol] + H+ [cytosol] + Nitrate [cytosol] + phosphate [cytosol] | several | 3.6.3.26 | - | -
NO3t2pp: nitrate transport in via proton symport, periplasmatic | H+ [periplasm] + Nitrate [periplasm] -> H+ [cytosol] + Nitrate [cytosol] | several | - | - | -
NSLDP_M5_GLCtex: Nisoldipine (M5) Glucuronide diffusion extracellular to periplasm | Nisoldipine (M5) Glucuronide [extracellular space] <-> Nisoldipine (M5) Glucuronide [periplasm] | several | - | - | -
NSLDP_M5_GLCt2pp: Glucuronate transport in via proton symport Nisoldipine (M5) Glucuronide, periplasmatic | H+ [periplasm] + Nisoldipine (M5) Glucuronide [periplasm] -> H+ [cytosol] + Nisoldipine (M5) Glucuronide [cytosol] | several | - | - | -
NSLDP_M5tepp: beta-glucuronidase reaction product export Nisoldipine (M5), periplasmatic | Nisoldipine (M5) [cytosol] -> Nisoldipine (M5) [periplasm] | several | - | - | -
NSLDP_M5tex: Nisoldipine (M5) diffusion extracellular to periplasm | Nisoldipine (M5) [extracellular space] <-> Nisoldipine (M5) [periplasm] | several | - | - | -
NVERP_GLCtex: Norverapamil Glucuronide diffusion extracellular to periplasm | Norverapamil Glucuronide [extracellular space] <-> Norverapamil Glucuronide [periplasm] | several | - | - | -
NVERP_GLCt2pp: Glucuronate transport in via proton symport Norverapamil Glucuronide, periplasmatic | H+ [periplasm] + Norverapamil Glucuronide [periplasm] -> H+ [cytosol] + Norverapamil Glucuronide [cytosol] | several | - | - | -
NVERPtex: Norverapamil diffusion extracellular to periplasm | Norverapamil [extracellular space] <-> Norverapamil [periplasm] | several | - | - | -
NZPtex: Nitrazepam, Benzalin, Neozepam diffusion extracellular to periplasm | Nitrazepam, Benzalin, Neozepam [extracellular space] <-> Nitrazepam, Benzalin, Neozepam [periplasm] | several | - | - | -
N_OH_PHTN_GLCtex: N-Hydroxylated Phenacetin Glucuronide diffusion extracellular to periplasm | N-Hydroxylated Phenacetin Glucuronide [extracellular space] <-> N-Hydroxylated Phenacetin Glucuronide [periplasm] | several | - | - | -
N_OH_PHTN_GLCt2pp: Glucuronate transport in via proton symport N-Hydroxylated Phenacetin Glucuronide, periplasmatic | N-Hydroxylated Phenacetin Glucuronide [periplasm] + H+ [periplasm] -> N-Hydroxylated Phenacetin Glucuronide [cytosol] + H+ [cytosol] | several | - | - | -
N_OH_PHTNtepp: beta-glucuronidase reaction product export N-Hydroxylated Phenacetin, periplasmatic | N-Hydroxylated Phenacetin [cytosol] -> N-Hydroxylated Phenacetin [periplasm] | several | - | - | -
N_OH_PHTNtex: N-Hydroxylated Phenacetin diffusion extracellular to periplasm | N-Hydroxylated Phenacetin [extracellular space] <-> N-Hydroxylated Phenacetin [periplasm] | several | - | - | -
O2t5ipp: O2 transport in via diffusion, periplasmatic | O2 [periplasm] -> O2 [cytosol] | several | - | - | -
O2tex: O2 diffusion extracellular to periplasm | O2 [extracellular space] <-> O2 [periplasm] | several | - | - | -
OCDCAtex: octadecanoate (n-C18:0) diffusion extracellular to periplasm | octadecanoate (n-C18:0) [extracellular space] <-> octadecanoate (n-C18:0) [periplasm] | several | - | - | -
OCDCAt2pp: Octadecanoate transport via proton symport, periplasmatic | H+ [periplasm] + octadecanoate (n-C18:0) [periplasm] -> H+ [cytosol] + octadecanoate (n-C18:0) [cytosol] | several | - | - | -
ODSM_EGLTMN_GLCtex: O-Desmethylepigalantamine Glucuronide diffusion extracellular to periplasm | O-Desmethylepigalantamine Glucuronide [extracellular space] <-> O-Desmethylepigalantamine Glucuronide [periplasm] | several | - | - | -
ODSM_EGLTMN_GLCt2pp: Glucuronate transport in via proton symport O-Desmethylepigalantamine Glucuronide, periplasmatic | H+ [periplasm] + O-Desmethylepigalantamine Glucuronide [periplasm] -> H+ [cytosol] + O-Desmethylepigalantamine Glucuronide [cytosol] | several | - | - | -
ODSM_EGLTMNtepp: beta-glucuronidase reaction product export O-Desmethylepigalantamine, periplasmatic | O-Desmethylepigalantamine [cytosol] -> O-Desmethylepigalantamine [periplasm] | several | - | - | -
ODSM_EGLTMNtex: O-Desmethylepigalantamine diffusion extracellular to periplasm | O-Desmethylepigalantamine [extracellular space] <-> O-Desmethylepigalantamine [periplasm] | several | - | - | -
ODSM_GLTMN_GLCtex: O-Desmethylgalantamine Glucuronide diffusion extracellular to periplasm | O-Desmethylgalantamine Glucuronide [extracellular space] <-> O-Desmethylgalantamine Glucuronide [periplasm] | several | - | - | -
ODSM_GLTMN_GLCt2pp: Glucuronate transport in via proton symport O-Desmethylgalantamine Glucuronide, periplasmatic | H+ [periplasm] + O-Desmethylgalantamine Glucuronide [periplasm] -> H+ [cytosol] + O-Desmethylgalantamine Glucuronide [cytosol] | several | - | - | -
ODSM_GLTMNtepp: beta-glucuronidase reaction product export O-Desmethylgalantamine, periplasmatic | O-Desmethylgalantamine [cytosol] -> O-Desmethylgalantamine [periplasm] | several | - | - | -
ODSM_GLTMNtex: O-Desmethylgalantamine diffusion extracellular to periplasm | O-Desmethylgalantamine [extracellular space] <-> O-Desmethylgalantamine [periplasm] | several | - | - | -
OH_ETR_GLCtex: Etravarine Monohydroxylated Glucuronide (M7) diffusion extracellular to periplasm | Etravarine Monohydroxylated Glucuronide (M7) [extracellular space] <-> Etravarine Monohydroxylated Glucuronide (M7) [periplasm] | several | - | - | -
OH_ETR_GLCt2pp: Glucuronate transport in via proton symport Etravarine Monohydroxylated Glucuronide (M7), periplasmatic | H+ [periplasm] + Etravarine Monohydroxylated Glucuronide (M7) [periplasm] -> H+ [cytosol] + Etravarine Monohydroxylated Glucuronide (M7) [cytosol] | several | - | - | -
OH_ETRtepp: beta-glucuronidase reaction product export Etravarine Monohydroxylated (M1  M2  M3), periplasmatic | Etravarine Monohydroxylated (M1, M2, M3) [cytosol] -> Etravarine Monohydroxylated (M1, M2, M3) [periplasm] | several | - | - | -
OH_ETRtex: Etravarine Monohydroxylated (M1, M2, M3) diffusion extracellular to periplasm | Etravarine Monohydroxylated (M1, M2, M3) [extracellular space] <-> Etravarine Monohydroxylated (M1, M2, M3) [periplasm] | several | - | - | -
OH_PBL_GLCtex: Phenobarbital O-Glucuronide diffusion extracellular to periplasm | Phenobarbital O-Glucuronide [extracellular space] <-> Phenobarbital O-Glucuronide [periplasm] | several | - | - | -
OH_PBL_GLCt2pp: Glucuronate transport in via proton symport Phenobarbital O-Glucuronide, periplasmatic | H+ [periplasm] + Phenobarbital O-Glucuronide [periplasm] -> H+ [cytosol] + Phenobarbital O-Glucuronide [cytosol] | several | - | - | -
OH_PBLtepp: beta-glucuronidase reaction product export P-Hydroxyphenobarbital, periplasmatic | P-Hydroxyphenobarbital [cytosol] -> P-Hydroxyphenobarbital [periplasm] | several | - | - | -
OH_PBLtex: P-Hydroxyphenobarbital diffusion extracellular to periplasm | P-Hydroxyphenobarbital [extracellular space] <-> P-Hydroxyphenobarbital [periplasm] | several | - | - | -
OXAtepp: Oxalate secretion by diffusion, periplasmatic | oxalate(2-) [cytosol] -> oxalate(2-) [periplasm] | several | - | - | -
OXAtex: oxalate(2-) diffusion extracellular to periplasm | oxalate(2-) [extracellular space] <-> oxalate(2-) [periplasm] | several | - | - | -
PACtex: phenylacetate diffusion extracellular to periplasm | phenylacetate [extracellular space] <-> phenylacetate [periplasm] | several | - | - | -
PACt2rpp: phenylacetate transport in via proton symporter, periplasmatic | H+ [periplasm] + phenylacetate [periplasm] <-> H+ [cytosol] + phenylacetate [cytosol] | several | - | - | -
PBtex: Lead diffusion extracellular to periplasm | Lead [extracellular space] <-> Lead [periplasm] | several | - | - | -
PBtpp: Lead (Pb+2) ABC transporter, periplasmatic | ATP [cytosol] + H2O [cytosol] + Lead [cytosol] -> ADP [cytosol] + H+ [cytosol] + Lead [periplasm] + phosphate [cytosol] | several | - | - | -
PCRESOLtex: p-Cresol diffusion extracellular to periplasm | p-Cresol [extracellular space] <-> p-Cresol [periplasm] | several | - | - | -
PCRESOLt2rpp: p-cresol transport via proton symport, periplasmatic | H+ [periplasm] + p-Cresol [periplasm] <-> H+ [cytosol] + p-Cresol [cytosol] | several | - | - | -
PHEMEtex: Protoheme diffusion extracellular to periplasm | Protoheme [extracellular space] <-> Protoheme [periplasm] | several | - | - | -
HEMEtipp: Heme transport via ABC system, periplasmatic | ATP [cytosol] + H2O [cytosol] + Protoheme [periplasm] -> ADP [cytosol] + H+ [cytosol] + Protoheme [cytosol] + phosphate [cytosol] | several | - | - | -
PHE_Ltex: L-phenylalanine diffusion extracellular to periplasm | L-phenylalanine [extracellular space] <-> L-phenylalanine [periplasm] | several | - | - | -
PHEt2pp: L-phenylalanine transport via proton symport, periplasmatic | H+ [periplasm] + L-phenylalanine [periplasm] -> H+ [cytosol] + L-phenylalanine [cytosol] | several | - | - | -
PHEtecpp: Transport of L-Phenylalanine  via Diffusion, periplasmatic | L-phenylalanine [periplasm] <-> L-phenylalanine [cytosol] | several | - | - | -
PHPPA_GLCtex: 3-(3-Hydroxyphenyl)Propionate Glucuronide diffusion extracellular to periplasm | 3-(3-Hydroxyphenyl)Propionate Glucuronide [extracellular space] <-> 3-(3-Hydroxyphenyl)Propionate Glucuronide [periplasm] | several | - | - | -
PHPPA_GLCt2pp: Glucuronate transport in via proton symport 3-(3-Hydroxyphenyl)Propionate Glucuronide, periplasmatic | H+ [periplasm] + 3-(3-Hydroxyphenyl)Propionate Glucuronide [periplasm] -> H+ [cytosol] + 3-(3-Hydroxyphenyl)Propionate Glucuronide [cytosol] | several | - | - | -
PHPPAtepp: beta-glucuronidase reaction product export 3-(3-hydroxyphenyl)propionate, periplasmatic | p-hydroxyphenylpropionic acid [cytosol] -> p-hydroxyphenylpropionic acid [periplasm] | several | - | - | -
PHPPAtex: p-hydroxyphenylpropionic acid diffusion extracellular to periplasm | p-hydroxyphenylpropionic acid [extracellular space] <-> p-hydroxyphenylpropionic acid [periplasm] | several | - | - | -
PHTN_GLCtex: Phenacetin Glucuronide diffusion extracellular to periplasm | Phenacetin Glucuronide [extracellular space] <-> Phenacetin Glucuronide [periplasm] | several | - | - | -
PHTN_GLCt2pp: Glucuronate transport in via proton symport Phenacetin Glucuronide, periplasmatic | H+ [periplasm] + Phenacetin Glucuronide [periplasm] -> H+ [cytosol] + Phenacetin Glucuronide [cytosol] | several | - | - | -
PIMEtex: Pimelate diffusion extracellular to periplasm | Pimelate [extracellular space] <-> Pimelate [periplasm] | several | - | - | -
PIMEtrpp: pimelate transport via diffusion, reversible, periplasmatic | Pimelate [periplasm] <-> Pimelate [cytosol] | several | - | - | -
PIabcpp: phosphate transport via ABC system, periplasmatic | ATP [cytosol] + H2O [cytosol] + phosphate [periplasm] -> ADP [cytosol] + H+ [cytosol] + 2 phosphate [cytosol] | several | - | - | -
PIt6bipp: PIt6b irreversible, periplasmatic | H+ [periplasm] + phosphate [periplasm] -> H+ [cytosol] + phosphate [cytosol] | several | - | - | -
PIt7irpp: PIt7ir, periplasmatic | 3 Sodium [periplasm] + phosphate [periplasm] -> 3 Sodium [cytosol] + phosphate [cytosol] | several | - | - | -
PItex: hydrogenphosphate diffusion extracellular to periplasm | phosphate [extracellular space] <-> phosphate [periplasm] | several | - | - | -
PNTO_Rtex: (R)-Pantothenate diffusion extracellular to periplasm | (R)-Pantothenate [extracellular space] <-> (R)-Pantothenate [periplasm] | several | - | - | -
PNTOt4pp: Pantothenate sodium symporter, periplasmatic | Sodium [periplasm] + (R)-Pantothenate [periplasm] -> Sodium [cytosol] + (R)-Pantothenate [cytosol] | several | - | - | -
PPAt2rpp: Propionate transport via proton symport reversible, periplasmatic | H+ [cytosol] + Propionate [cytosol] <-> H+ [periplasm] + Propionate [periplasm] | several | - | - | -
PPAtex: propionate diffusion extracellular to periplasm | Propionate [extracellular space] <-> Propionate [periplasm] | several | - | - | -
PPItepp: Diphosphate exporter, periplasmatic | Diphosphate [cytosol] -> Diphosphate [periplasm] | several | - | - | -
PPItex: Diphosphate diffusion extracellular to periplasm | Diphosphate [extracellular space] <-> Diphosphate [periplasm] | several | - | - | -
PPPNtex: Phenylpropanoate diffusion extracellular to periplasm | Phenylpropanoate [extracellular space] <-> Phenylpropanoate [periplasm] | several | - | - | -
PPPNt2rpp: 3-phenylpropionate transport via proton symport, reversible, periplasmatic | H+ [periplasm] + Phenylpropanoate [periplasm] <-> H+ [cytosol] + Phenylpropanoate [cytosol] | several | - | - | -
PROB_GLCtex: Probenecid Acyl Beta-D-Glucuronide diffusion extracellular to periplasm | Probenecid Acyl Beta-D-Glucuronide [extracellular space] <-> Probenecid Acyl Beta-D-Glucuronide [periplasm] | several | - | - | -
PROB_GLCt2pp: Glucuronate transport in via proton symport Probenecid Acyl Beta-D-Glucuronide, periplasmatic | H+ [periplasm] + Probenecid Acyl Beta-D-Glucuronide [periplasm] -> H+ [cytosol] + Probenecid Acyl Beta-D-Glucuronide [cytosol] | several | - | - | -
PROBtepp: beta-glucuronidase reaction product export Probenecid, periplasmatic | Probenecid [cytosol] -> Probenecid [periplasm] | several | - | - | -
PROBtex: Probenecid diffusion extracellular to periplasm | Probenecid [extracellular space] <-> Probenecid [periplasm] | several | - | - | -
PRONT_GLCtex: Prontosil Glucuronide diffusion extracellular to periplasm | Prontosil Glucuronide [extracellular space] <-> Prontosil Glucuronide [periplasm] | several | - | - | -
PRONT_GLCt2pp: Glucuronate transport in via proton symport Prontosil Glucuronide, periplasmatic | H+ [periplasm] + Prontosil Glucuronide [periplasm] -> H+ [cytosol] + Prontosil Glucuronide [cytosol] | several | - | - | -
PRONTtepp: beta-glucuronidase reaction product export Prontosil, periplasmatic | Prontosil [cytosol] -> Prontosil [periplasm] | several | - | - | -
PRONTtex: Prontosil diffusion extracellular to periplasm | Prontosil [extracellular space] <-> Prontosil [periplasm] | several | - | - | -
PROPL_GLCtex: Propranolol Glucuronide diffusion extracellular to periplasm | Propranolol Glucuronide [extracellular space] <-> Propranolol Glucuronide [periplasm] | several | - | - | -
PROPL_GLCt2pp: Glucuronate transport in via proton symport Propranolol Glucuronide, periplasmatic | H+ [periplasm] + Propranolol Glucuronide [periplasm] -> H+ [cytosol] + Propranolol Glucuronide [cytosol] | several | - | - | -
PROPLtepp: beta-glucuronidase reaction product export Propranolol, periplasmatic | Propranolol [cytosol] -> Propranolol [periplasm] | several | - | - | -
PROPLtex: Propranolol diffusion extracellular to periplasm | Propranolol [extracellular space] <-> Propranolol [periplasm] | several | - | - | -
PRO_Ltex: L-proline diffusion extracellular to periplasm | L-proline [extracellular space] <-> L-proline [periplasm] | several | - | - | -
PROPAT4tepp: Transport of Proline via Pat4, periplasmatic | L-proline [periplasm] <-> L-proline [cytosol] | several | - | - | -
PROabcpp: L-proline transport via ABC system, periplasmatic | ATP [cytosol] + H2O [cytosol] + L-proline [periplasm] -> ADP [cytosol] + H+ [cytosol] + phosphate [cytosol] + L-proline [cytosol] | several | - | - | -
PROt2pp: L proline transport in via proton symport, periplasmatic | H+ [periplasm] + L-proline [periplasm] -> H+ [cytosol] + L-proline [cytosol] | several | - | - | -
PROt4pp: Na+/Proline-L Symporter, periplasmatic | Sodium [periplasm] + L-proline [periplasm] -> Sodium [cytosol] + L-proline [cytosol] | several | - | - | -
PRX_MII_GLCtex: Paroxetine Mii Glucuronide diffusion extracellular to periplasm | Paroxetine Mii Glucuronide [extracellular space] <-> Paroxetine Mii Glucuronide [periplasm] | several | - | - | -
PRX_MII_GLCt2pp: Glucuronate transport in via proton symport Paroxetine Mii Glucuronide, periplasmatic | H+ [periplasm] + Paroxetine Mii Glucuronide [periplasm] -> H+ [cytosol] + Paroxetine Mii Glucuronide [cytosol] | several | - | - | -
PRX_MIItepp: beta-glucuronidase reaction product export Paroxetine Mii, periplasmatic | Paroxetine Mii [cytosol] -> Paroxetine Mii [periplasm] | several | - | - | -
PRX_MIItex: Paroxetine Mii diffusion extracellular to periplasm | Paroxetine Mii [extracellular space] <-> Paroxetine Mii [periplasm] | several | - | - | -
PRX_MI_GLCtex: Paroxetine Mi Glucuronide diffusion extracellular to periplasm | Paroxetine Mi Glucuronide [extracellular space] <-> Paroxetine Mi Glucuronide [periplasm] | several | - | - | -
PRX_MI_GLCt2pp: Glucuronate transport in via proton symport Paroxetine Mi Glucuronide, periplasmatic | H+ [periplasm] + Paroxetine Mi Glucuronide [periplasm] -> H+ [cytosol] + Paroxetine Mi Glucuronide [cytosol] | several | - | - | -
PRX_MItepp: beta-glucuronidase reaction product export Paroxetine Mi, periplasmatic | Paroxetine Mi [cytosol] -> Paroxetine Mi [periplasm] | several | - | - | -
PRX_MItex: Paroxetine Mi diffusion extracellular to periplasm | Paroxetine Mi [extracellular space] <-> Paroxetine Mi [periplasm] | several | - | - | -
PTVSTGLUCtex: pitavastatin-glucuronide diffusion extracellular to periplasm | pitavastatin-glucuronide [extracellular space] <-> pitavastatin-glucuronide [periplasm] | several | - | - | -
PTVSTGLUCt2pp: Glucuronate transport in via proton symport pitavastatin-glucuronide, periplasmatic | H+ [periplasm] + pitavastatin-glucuronide [periplasm] -> H+ [cytosol] + pitavastatin-glucuronide [cytosol] | several | - | - | -
PTVSTtepp: beta-glucuronidase reaction product export pitavastatin, periplasmatic | pitavastatin [cytosol] -> pitavastatin [periplasm] | several | - | - | -
PTVSTtex: pitavastatin diffusion extracellular to periplasm | pitavastatin [extracellular space] <-> pitavastatin [periplasm] | several | - | - | -
PVSGLUCtex: pravastatin glucuronide diffusion extracellular to periplasm | pravastatin glucuronide [extracellular space] <-> pravastatin glucuronide [periplasm] | several | - | - | -
PVSGLUCt2pp: Glucuronate transport in via proton symport pravastatin glucuronide, periplasmatic | H+ [periplasm] + pravastatin glucuronide [periplasm] -> H+ [cytosol] + pravastatin glucuronide [cytosol] | several | - | - | -
PVStepp: beta-glucuronidase reaction product export pravastatin, periplasmatic | pravastatin [cytosol] -> pravastatin [periplasm] | several | - | - | -
PVStex: pravastatin diffusion extracellular to periplasm | pravastatin [extracellular space] <-> pravastatin [periplasm] | several | - | - | -
PYDAMtex: Pyridoxamine diffusion extracellular to periplasm | Pyridoxamine [extracellular space] <-> Pyridoxamine [periplasm] | several | - | - | -
PYDAMabcpp: Pyridoxamine transport via ECF transporter, periplasmatic | ATP [cytosol] + H2O [cytosol] + Pyridoxamine [periplasm] -> ADP [cytosol] + H+ [cytosol] + phosphate [cytosol] + Pyridoxamine [cytosol] | several | - | - | -
PYDXNtex: Pyridoxine diffusion extracellular to periplasm | Pyridoxine [extracellular space] <-> Pyridoxine [periplasm] | several | - | - | -
PYDXNabcpp: Pyridoxine transport via ECF transporter, periplasmatic | ATP [cytosol] + H2O [cytosol] + Pyridoxine [periplasm] -> ADP [cytosol] + H+ [cytosol] + phosphate [cytosol] + Pyridoxine [cytosol] | several | - | - | -
PYDXtex: Pyridoxal diffusion extracellular to periplasm | Pyridoxal [extracellular space] <-> Pyridoxal [periplasm] | several | - | - | -
PYDXabcpp: Pyridoxal transport via ECF transporter, periplasmatic | ATP [cytosol] + H2O [cytosol] + Pyridoxal [periplasm] -> ADP [cytosol] + H+ [cytosol] + phosphate [cytosol] + Pyridoxal [cytosol] | several | - | - | -
R406_GLCtex: Lactam N-Glucuronide Of R406 diffusion extracellular to periplasm | Lactam N-Glucuronide Of R406 [extracellular space] <-> Lactam N-Glucuronide Of R406 [periplasm] | several | - | - | -
R406_GLCt2pp: Glucuronate transport in via proton symport Lactam N-Glucuronide Of R406, periplasmatic | H+ [periplasm] + Lactam N-Glucuronide Of R406 [periplasm] -> H+ [cytosol] + Lactam N-Glucuronide Of R406 [cytosol] | several | - | - | -
R406tepp: beta-glucuronidase reaction product export R406, periplasmatic | R406 [cytosol] -> R406 [periplasm] | several | - | - | -
R406tex: R406 diffusion extracellular to periplasm | R406 [extracellular space] <-> R406 [periplasm] | several | - | - | -
R529_GLCtex: Glucuronide R529 diffusion extracellular to periplasm | Glucuronide R529 [extracellular space] <-> Glucuronide R529 [periplasm] | several | - | - | -
R529_GLCt2pp: Glucuronate transport in via proton symport Glucuronide R529, periplasmatic | H+ [periplasm] + Glucuronide R529 [periplasm] -> H+ [cytosol] + Glucuronide R529 [cytosol] | several | - | - | -
R529tepp: beta-glucuronidase reaction product export R529, periplasmatic | R529 [cytosol] -> R529 [periplasm] | several | - | - | -
R529tex: R529 diffusion extracellular to periplasm | R529 [extracellular space] <-> R529 [periplasm] | several | - | - | -
R788tex: R788 (Fostamatinib) diffusion extracellular to periplasm | R788 (Fostamatinib) [extracellular space] <-> R788 (Fostamatinib) [periplasm] | several | - | - | -
REGFNB_GLCtex: regorafenib-N-?î?Ö-glucuronide diffusion extracellular to periplasm | regorafenib-N-ß-glucuronide [extracellular space] <-> regorafenib-N-ß-glucuronide [periplasm] | several | - | - | -
REGFNB_GLCt2pp: Glucuronate transport in via proton symport regorafenib-glucuronide, periplasmatic | H+ [periplasm] + regorafenib-N-ß-glucuronide [periplasm] -> H+ [cytosol] + regorafenib-N-ß-glucuronide [cytosol] | several | - | - | -
REGFNBtepp: beta-glucuronidase reaction product export regorafenib, periplasmatic | Regorafenib [cytosol] -> Regorafenib [periplasm] | several | - | - | -
REGFNBtex: Regorafenib diffusion extracellular to periplasm | Regorafenib [extracellular space] <-> Regorafenib [periplasm] | several | - | - | -
REP_GLCtex: Repaglinide Acyl-Beta-D-Glucuronide diffusion extracellular to periplasm | Repaglinide Acyl-Beta-D-Glucuronide [extracellular space] <-> Repaglinide Acyl-Beta-D-Glucuronide [periplasm] | several | - | - | -
REP_GLCt2pp: Glucuronate transport in via proton symport Repaglinide Acyl-Beta-D-Glucuronide, periplasmatic | H+ [periplasm] + Repaglinide Acyl-Beta-D-Glucuronide [periplasm] -> H+ [cytosol] + Repaglinide Acyl-Beta-D-Glucuronide [cytosol] | several | - | - | -
REPtepp: beta-glucuronidase reaction product export Repaglinide, periplasmatic | Repaglinide [cytosol] -> Repaglinide [periplasm] | several | - | - | -
REPtex: Repaglinide diffusion extracellular to periplasm | Repaglinide [extracellular space] <-> Repaglinide [periplasm] | several | - | - | -
RIBFLVtex: Riboflavin diffusion extracellular to periplasm | Riboflavin [extracellular space] <-> Riboflavin [periplasm] | several | - | - | -
RIBFLVt2rpp: riboflavin transport in via proton symport reversible, periplasmatic | H+ [periplasm] + Riboflavin [periplasm] <-> H+ [cytosol] + Riboflavin [cytosol] | several | - | - | -
RIB_Dtex: D-ribose diffusion extracellular to periplasm | D-ribose [extracellular space] <-> D-ribose [periplasm] | several | - | - | -
RIBabcpp: D-ribose transport via ABC system, periplasmatic | ATP [cytosol] + H2O [cytosol] + D-ribose [periplasm] -> ADP [cytosol] + H+ [cytosol] + phosphate [cytosol] + D-ribose [cytosol] | several | 3.6.3.17 | - | -
RIBABCtepp: D-ribose transport out via ABC system, periplasmatic | ATP [cytosol] + H2O [cytosol] + D-ribose [cytosol] -> ADP [cytosol] + H+ [cytosol] + phosphate [cytosol] + D-ribose [periplasm] | several | - | - | -
RMNtex: L-Rhamnose diffusion extracellular to periplasm | L-Rhamnose [extracellular space] <-> L-Rhamnose [periplasm] | several | - | - | -
RMNt2pp: L-rhamnose transport via proton symport, periplasmatic | H+ [periplasm] + L-Rhamnose [periplasm] <-> H+ [cytosol] + L-Rhamnose [cytosol] | several | - | - | -
RPN_104557_CB_GLCtex: SKF 104557 Carbamyl Glucuronide diffusion extracellular to periplasm | SKF 104557 Carbamyl Glucuronide [extracellular space] <-> SKF 104557 Carbamyl Glucuronide [periplasm] | several | - | - | -
RPN_104557_CB_GLCt2pp: Glucuronate transport in via proton symport SKF 104557 Carbamyl Glucuronide, periplasmatic | H+ [periplasm] + SKF 104557 Carbamyl Glucuronide [periplasm] -> H+ [cytosol] + SKF 104557 Carbamyl Glucuronide [cytosol] | several | - | - | -
RPN_104557tepp: beta-glucuronidase reaction product export SKF 104557  (N-Despropyl Ropinirole), periplasmatic | SKF 104557 (N-Despropyl Ropinirole) [cytosol] -> SKF 104557 (N-Despropyl Ropinirole) [periplasm] | several | - | - | -
RPN_104557tex: SKF 104557  (N-Despropyl Ropinirole) diffusion extracellular to periplasm | SKF 104557 (N-Despropyl Ropinirole) [extracellular space] <-> SKF 104557 (N-Despropyl Ropinirole) [periplasm] | several | - | - | -
RPN_96990_GLCtex: SKF 96990 Glucuronide diffusion extracellular to periplasm | SKF 96990 Glucuronide [extracellular space] <-> SKF 96990 Glucuronide [periplasm] | several | - | - | -
RPN_96990_GLCt2pp: Glucuronate transport in via proton symport SKF 96990 Glucuronide, periplasmatic | H+ [periplasm] + SKF 96990 Glucuronide [periplasm] -> H+ [cytosol] + SKF 96990 Glucuronide [cytosol] | several | - | - | -
RPN_96990tepp: beta-glucuronidase reaction product export SKF 96990, periplasmatic | SKF 96990 [cytosol] -> SKF 96990 [periplasm] | several | - | - | -
RPN_96990tex: SKF 96990 diffusion extracellular to periplasm | SKF 96990 [extracellular space] <-> SKF 96990 [periplasm] | several | - | - | -
RPN_OH_GLCtex: SKF 89124 Glucuronide diffusion extracellular to periplasm | SKF 89124 Glucuronide [extracellular space] <-> SKF 89124 Glucuronide [periplasm] | several | - | - | -
RPN_OH_GLCt2pp: Glucuronate transport in via proton symport SKF 89124 Glucuronide, periplasmatic | H+ [periplasm] + SKF 89124 Glucuronide [periplasm] -> H+ [cytosol] + SKF 89124 Glucuronide [cytosol] | several | - | - | -
RPN_OHtepp: beta-glucuronidase reaction product export Hydroxy Ropinirole, periplasmatic | Hydroxy Ropinirole [cytosol] -> Hydroxy Ropinirole [periplasm] | several | - | - | -
RPN_OHtex: Hydroxy Ropinirole diffusion extracellular to periplasm | Hydroxy Ropinirole [extracellular space] <-> Hydroxy Ropinirole [periplasm] | several | - | - | -
RSVGLUCtex: rosuvastatin-glucuronide diffusion extracellular to periplasm | rosuvastatin-glucuronide [extracellular space] <-> rosuvastatin-glucuronide [periplasm] | several | - | - | -
RSVGLUCt2pp: Glucuronate transport in via proton symport rosuvastatin-glucuronide, periplasmatic | H+ [periplasm] + rosuvastatin-glucuronide [periplasm] -> H+ [cytosol] + rosuvastatin-glucuronide [cytosol] | several | - | - | -
RSVtepp: beta-glucuronidase reaction product export rosuvastatin, periplasmatic | rosuvastatin [cytosol] -> rosuvastatin [periplasm] | several | - | - | -
RSVtex: rosuvastatin diffusion extracellular to periplasm | rosuvastatin [extracellular space] <-> rosuvastatin [periplasm] | several | - | - | -
R_6OH_WARF_GLCtex: R-6-Hydroxywarfarin Glucuronate diffusion extracellular to periplasm | R-6-Hydroxywarfarin Glucuronate [extracellular space] <-> R-6-Hydroxywarfarin Glucuronate [periplasm] | several | - | - | -
R_6OH_WARF_GLCt2pp: Glucuronate transport in via proton symport R-6-Hydroxywarfarin Glucuronate, periplasmatic | R-6-Hydroxywarfarin Glucuronate [periplasm] + H+ [periplasm] -> R-6-Hydroxywarfarin Glucuronate [cytosol] + H+ [cytosol] | several | - | - | -
R_6OH_WARFtepp: beta-glucuronidase reaction product export R-6-Hydroxywarfarin, periplasmatic | R-6-Hydroxywarfarin [cytosol] -> R-6-Hydroxywarfarin [periplasm] | several | - | - | -
R_6OH_WARFtex: R-6-Hydroxywarfarin diffusion extracellular to periplasm | R-6-Hydroxywarfarin [extracellular space] <-> R-6-Hydroxywarfarin [periplasm] | several | - | - | -
R_7OH_WARF_GLCtex: R-7-Hydroxy Warfarin Glucuronate diffusion extracellular to periplasm | R-7-Hydroxy Warfarin Glucuronate [extracellular space] <-> R-7-Hydroxy Warfarin Glucuronate [periplasm] | several | - | - | -
R_7OH_WARF_GLCt2pp: Glucuronate transport in via proton symport R-7-Hydroxy Warfarin Glucuronate, periplasmatic | R-7-Hydroxy Warfarin Glucuronate [periplasm] + H+ [periplasm] -> R-7-Hydroxy Warfarin Glucuronate [cytosol] + H+ [cytosol] | several | - | - | -
R_7OH_WARFtepp: beta-glucuronidase reaction product export R-7-Hydroxywarfarin, periplasmatic | R-7-Hydroxywarfarin [cytosol] -> R-7-Hydroxywarfarin [periplasm] | several | - | - | -
R_7OH_WARFtex: R-7-Hydroxywarfarin diffusion extracellular to periplasm | R-7-Hydroxywarfarin [extracellular space] <-> R-7-Hydroxywarfarin [periplasm] | several | - | - | -
R_8OH_WARF_GLCtex: R-8-Hydroxywarfarin Glucuronate diffusion extracellular to periplasm | R-8-Hydroxywarfarin Glucuronate [extracellular space] <-> R-8-Hydroxywarfarin Glucuronate [periplasm] | several | - | - | -
R_8OH_WARF_GLCt2pp: Glucuronate transport in via proton symport R-8-Hydroxywarfarin Glucuronate, periplasmatic | R-8-Hydroxywarfarin Glucuronate [periplasm] + H+ [periplasm] -> R-8-Hydroxywarfarin Glucuronate [cytosol] + H+ [cytosol] | several | - | - | -
R_8OH_WARFtepp: beta-glucuronidase reaction product export R-8-Hydroxywarfarin, periplasmatic | R-8-Hydroxywarfarin [cytosol] -> R-8-Hydroxywarfarin [periplasm] | several | - | - | -
R_8OH_WARFtex: R-8-Hydroxywarfarin diffusion extracellular to periplasm | R-8-Hydroxywarfarin [extracellular space] <-> R-8-Hydroxywarfarin [periplasm] | several | - | - | -
SALCNtex: Salicin diffusion extracellular to periplasm | Salicin [extracellular space] <-> Salicin [periplasm] | several | - | - | -
SALCptspp: salicin transport via PEP:Pyr PTS, periplasmatic | Phosphoenolpyruvate [cytosol] + Salicin [periplasm] -> Pyruvate [cytosol] + Salicin 6-phosphate [cytosol] | several | - | - | -
SBT_Dtex: D-glucitol diffusion extracellular to periplasm | D-glucitol [extracellular space] <-> D-glucitol [periplasm] | several | - | - | -
SBTptspp: D sorbitol transport via PEPPyr PTS, periplasmatic | Phosphoenolpyruvate [cytosol] + D-glucitol [periplasm] -> Pyruvate [cytosol] + D-Sorbitol 6-phosphate [cytosol] | several | - | - | -
SB_611855tepp: beta-glucuronidase reaction product export Sb-611855 (Intermediate Of M3), periplasmatic | Sb-611855 (Intermediate Of M3) [cytosol] -> Sb-611855 (Intermediate Of M3) [periplasm] | several | - | - | -
SB_611855tex: Sb-611855 (Intermediate Of M3) diffusion extracellular to periplasm | Sb-611855 (Intermediate Of M3) [extracellular space] <-> Sb-611855 (Intermediate Of M3) [periplasm] | several | - | - | -
SB_Ytepp: beta-glucuronidase reaction product export Sb_Y (Intermediate Of M4), periplasmatic | Sb_Y (Intermediate Of M4) [cytosol] -> Sb_Y (Intermediate Of M4) [periplasm] | several | - | - | -
SB_Ytex: Sb_Y (Intermediate Of M4) diffusion extracellular to periplasm | Sb_Y (Intermediate Of M4) [extracellular space] <-> Sb_Y (Intermediate Of M4) [periplasm] | several | - | - | -
SCH_488128tex: SCH 488128 diffusion extracellular to periplasm | SCH 488128 [extracellular space] <-> SCH 488128 [periplasm] | several | - | - | -
SCH_488128t2pp: Glucuronate transport in via proton symport SCH 488128, periplasmatic | H+ [periplasm] + SCH 488128 [periplasm] -> H+ [cytosol] + SCH 488128 [cytosol] | several | - | - | -
SCH_57871_GLCtex: SCH 57871 Glucuronide diffusion extracellular to periplasm | SCH 57871 Glucuronide [extracellular space] <-> SCH 57871 Glucuronide [periplasm] | several | - | - | -